Carbon metabolism - Lacticaseibacillus casei 12A
KEGG pathway lcx01200
Organism: Lacticaseibacillus casei 12A (Prokaryotes > Bacteria > Bacilli > Lacticaseibacillus)
Genes are placed on KEGG's reference pathway by orthology. The organism may not use every step.
Class: Pathway map

Carbon metabolism is the most basic aspect of life. This map presents an overall view of central carbon metabolism, where the number of carbons is shown for each compound denoted by a circle, excluding a cofactor (CoA, CoM, THF, or THMPT) that is replaced by an asterisk. The map contains carbon utilization pathways of glycolysis (map00010), pentose phosphate pathway (map00030), and citrate cycle (map00020), and six known carbon fixation pathways (map00710 and map00720) as well as some pathways of methane metabolism (map00680). The six carbon fixation pathways are: (1) reductive pentose phosphate cycle (Calvin cycle) in plants and cyanobacteria that perform oxygenic photosynthesis, (2) reductive citrate cycle in photosynthetic green sulfur bacteria and some chemolithoautotrophs, (3) 3-hydroxypropionate bi-cycle in photosynthetic green nonsulfur bacteria, two variants of 4-hydroxybutyrate pathways in Crenarchaeota called (4) hydroxypropionate-hydroxybutyrate cycle and (5) dicarboxylate-hydroxybutyrate cycle, and (6) reductive acetyl-CoA pathway in methanogenic bacteria.

Glycolysis (Embden-Meyerhof pathway), glucose => pyruvate (module M00001, complete in this genome):
Step 1: alpha-D-Glucose => alpha-D-Glucose 6-phosphate. ATP + alpha-D-Glucose <=> ADP + alpha-D-Glucose 6-phosphate (R01786, EC 2.7.1.2). Catalysed by glucokinase: LCA12A_1224.
Step 2: alpha-D-Glucose 6-phosphate <=> D-Fructose 6-phosphate (R13199, EC 5.3.1.9). Catalysed by glucose-6-phosphate isomerase: LCA12A_0958.
Step 3: D-Fructose 6-phosphate => D-Fructose 1,6-bisphosphate. ATP + D-Fructose 6-phosphate <=> ADP + D-Fructose 1,6-bisphosphate (R00756, EC 2.7.1.11). Catalysed by 6-phosphofructokinase 1: LCA12A_1554.
Step 4: D-Fructose 1,6-bisphosphate <=> Glycerone phosphate + D-Glyceraldehyde 3-phosphate (R01068, EC 4.1.2.13). Catalysed by fructose-bisphosphate aldolase, class II: LCA12A_1110, LCA12A_2444, LCA12A_2585, LCA12A_2602.
Step 5: Glycerone phosphate <=> D-Glyceraldehyde 3-phosphate. D-Glyceraldehyde 3-phosphate <=> Glycerone phosphate (R01015, EC 5.3.1.1). Catalysed by triosephosphate isomerase (TIM): LCA12A_0387, LCA12A_2256.
Step 6: D-Glyceraldehyde 3-phosphate <=> 3-Phospho-D-glyceroyl phosphate. D-Glyceraldehyde 3-phosphate + Orthophosphate + NAD+ <=> 3-Phospho-D-glyceroyl phosphate + NADH + H+ (R01061, EC 1.2.1.12). Catalysed by glyceraldehyde 3-phosphate dehydrogenase (phosphorylating): LCA12A_2254.
Step 7: 3-Phospho-D-glyceroyl phosphate <=> 3-Phospho-D-glycerate. ATP + 3-Phospho-D-glycerate <=> ADP + 3-Phospho-D-glyceroyl phosphate (R01512, EC 2.7.2.3). Catalysed by phosphoglycerate kinase: LCA12A_2255.
Step 8: 3-Phospho-D-glycerate <=> 2-Phospho-D-glycerate. 2-Phospho-D-glycerate <=> 3-Phospho-D-glycerate (R01518, EC 5.4.2.11). Catalysed by 2,3-bisphosphoglycerate-dependent phosphoglycerate mutase: LCA12A_0035, LCA12A_1860, LCA12A_2688.
Step 9: 2-Phospho-D-glycerate <=> Phosphoenolpyruvate. 2-Phospho-D-glycerate <=> Phosphoenolpyruvate + H2O (R00658, EC 4.2.1.11). Catalysed by enolase 1/2/3: LCA12A_1940, LCA12A_2257.
Step 10: Phosphoenolpyruvate => Pyruvate. ATP + Pyruvate <=> ADP + Phosphoenolpyruvate (R00200, EC 2.7.1.40). Catalysed by pyruvate kinase: LCA12A_1555.

Pentose phosphate pathway, oxidative phase, glucose-6P => ribulose-5P (module M00006, complete in this genome):
Step 1: beta-D-Glucose 6-phosphate => D-Glucono-1,5-lactone 6-phosphate. beta-D-Glucose 6-phosphate + NADP+ <=> D-Glucono-1,5-lactone 6-phosphate + NADPH + H+ (R02736, EC 1.1.1.363, 1.1.1.49). Catalysed by glucose-6-phosphate 1-dehydrogenase: LCA12A_0780. Alternatively: beta-D-Glucose 6-phosphate + NAD+ <=> D-Glucono-1,5-lactone 6-phosphate + NADH + H+ (R10907, EC 1.1.1.363). Catalysed by glucose-6-phosphate 1-dehydrogenase: LCA12A_0780.
Step 2: D-Glucono-1,5-lactone 6-phosphate => 6-Phospho-D-gluconate. D-Glucono-1,5-lactone 6-phosphate + H2O <=> 6-Phospho-D-gluconate (R02035, EC 3.1.1.31). Catalysed by 6-phosphogluconolactonase: LCA12A_2196.
Step 3: 6-Phospho-D-gluconate => D-Ribulose 5-phosphate. 6-Phospho-D-gluconate + NADP+ <=> D-Ribulose 5-phosphate + CO2 + NADPH + H+ (R01528, EC 1.1.1.44). Catalysed by 6-phosphogluconate dehydrogenase: LCA12A_0015, LCA12A_0434, LCA12A_1181. Alternatively: 6-Phospho-D-gluconate + NAD+ <=> D-Ribulose 5-phosphate + CO2 + NADH + H+ (R10221, EC 1.1.1.343). Catalysed by 6-phosphogluconate dehydrogenase: LCA12A_0015, LCA12A_0434, LCA12A_1181.

Formaldehyde assimilation, ribulose monophosphate pathway (module M00345, complete in this genome):
Step 1: D-Ribulose 5-phosphate + Formaldehyde <=> D-arabino-Hex-3-ulose 6-phosphate (R05338, EC 4.1.2.43). Catalysed by 3-hexulose-6-phosphate synthase: LCA12A_2395.
Step 2: D-arabino-Hex-3-ulose 6-phosphate <=> D-Fructose 6-phosphate (R05339, EC 5.3.1.27). Catalysed by 6-phospho-3-hexuloisomerase: LCA12A_2396.
Step 3: D-Fructose 6-phosphate => D-Fructose 1,6-bisphosphate. Reaction R00756 (LCA12A_1554), as in step 3 of module M00001.
Step 4: D-Fructose 1,6-bisphosphate <=> D-Glyceraldehyde 3-phosphate. Reaction R01068 (LCA12A_1110, LCA12A_2444, LCA12A_2585, LCA12A_2602), as in step 4 of module M00001.

Cysteine biosynthesis, serine => cysteine (module M00021, complete in this genome):
Step 1: L-Serine => O-Acetyl-L-serine. L-Serine + Acetyl-CoA <=> O-Acetyl-L-serine + CoA (R00586, EC 2.3.1.30). Catalysed by serine O-acetyltransferase: LCA12A_2481.
Step 2: O-Acetyl-L-serine + Hydrogen sulfide => L-Cysteine. O-Acetyl-L-serine + Hydrogen sulfide <=> L-Cysteine + Acetate (R00897, EC 2.5.1.47). Catalysed by cysteine synthase: LCA12A_2482.

Phosphate acetyltransferase-acetate kinase pathway, acetyl-CoA => acetate (module M00579, complete in this genome):
Step 1: Acetyl-CoA <=> Acetyl phosphate. Acetyl-CoA + Orthophosphate <=> CoA + Acetyl phosphate (R00230, EC 2.3.1.8). Catalysed by phosphate acetyltransferase: LCA12A_2287.
Step 2: Acetyl phosphate <=> Acetate. ATP + Acetate <=> ADP + Acetyl phosphate (R00315, EC 2.7.2.1). Catalysed by acetate kinase: LCA12A_0708, LCA12A_1106.

Pentose phosphate pathway (Pentose phosphate cycle) (module M00004, partly present):
Step 1: beta-D-Glucose 6-phosphate => D-Glucono-1,5-lactone 6-phosphate. Reaction R02736 (LCA12A_0780), as in step 1 of module M00006. Alternatively: Reaction R10907 (LCA12A_0780), as in step 1 of module M00006.
Step 2: D-Glucono-1,5-lactone 6-phosphate => 6-Phospho-D-gluconate. Reaction R02035 (LCA12A_2196), as in step 2 of module M00006.
Step 3: 6-Phospho-D-gluconate => D-Ribulose 5-phosphate. Reaction R01528 (LCA12A_0015, LCA12A_0434, LCA12A_1181), as in step 3 of module M00006. Alternatively: Reaction R10221 (LCA12A_0015, LCA12A_0434, LCA12A_1181), as in step 3 of module M00006.
Step 4: D-Ribulose 5-phosphate <=> D-Xylulose 5-phosphate (R01529, EC 5.1.3.1). Catalysed by ribulose-phosphate 3-epimerase: LCA12A_1262.
Step 5: From the product of step 3: D-Ribulose 5-phosphate <=> D-Ribose 5-phosphate. D-Ribose 5-phosphate <=> D-Ribulose 5-phosphate (R01056, EC 5.3.1.6). Catalysed by ribose 5-phosphate isomerase A: LCA12A_0367, LCA12A_1838.
Step 6: D-Ribose 5-phosphate + D-Xylulose 5-phosphate <=> Sedoheptulose 7-phosphate + D-Glyceraldehyde 3-phosphate. Reaction R01641. No gene is listed for this step.
Step 7: Sedoheptulose 7-phosphate + D-Glyceraldehyde 3-phosphate <=> D-Erythrose 4-phosphate + D-Fructose 6-phosphate. Reaction R08575. No gene is listed for this step.
Step 8: D-Erythrose 4-phosphate + D-Xylulose 5-phosphate <=> D-Fructose 6-phosphate + D-Glyceraldehyde 3-phosphate. Reaction R01067. No gene is listed for this step.
Step 9: D-Fructose 6-phosphate <=> alpha-D-Glucose 6-phosphate. Reaction R13199 (LCA12A_0958), as in step 2 of module M00001.
Step 10: alpha-D-Glucose 6-phosphate <=> beta-D-Glucose 6-phosphate (R02739, EC 5.3.1.9). Catalysed by glucose-6-phosphate isomerase: LCA12A_0958.

Semi-phosphorylative Entner-Doudoroff pathway, gluconate => glycerate-3P (module M00308, partly present):
Step 1: D-Gluconic acid => 2-Dehydro-3-deoxy-D-gluconate. Reaction R01538. No gene is listed for this step.
Step 2: 2-Dehydro-3-deoxy-D-gluconate => 2-Dehydro-3-deoxy-6-phospho-D-gluconate. ATP + 2-Dehydro-3-deoxy-D-gluconate <=> ADP + 2-Dehydro-3-deoxy-6-phospho-D-gluconate (R01541, EC 2.7.1.45). Catalysed by 2-dehydro-3-deoxygluconokinase: LCA12A_0365.
Step 3: 2-Dehydro-3-deoxy-6-phospho-D-gluconate <=> D-Glyceraldehyde 3-phosphate + Pyruvate (R05605, EC 4.1.2.14). Catalysed by 2-dehydro-3-deoxyphosphogluconate aldolase / (4S)-4-hydroxy-2-oxoglutarate aldolase: LCA12A_0329, LCA12A_0364, LCA12A_0404, LCA12A_0991.
Step 4: D-Glyceraldehyde 3-phosphate <=> 3-Phospho-D-glyceroyl phosphate. Reaction R01061 (LCA12A_2254), as in step 6 of module M00001.
Step 5: 3-Phospho-D-glyceroyl phosphate <=> 3-Phospho-D-glycerate. Reaction R01512 (LCA12A_2255), as in step 7 of module M00001.

Further reactions:
  Acetyl-CoA => Malonyl-CoA. ATP + Acetyl-CoA + HCO3- <=> ADP + Orthophosphate + Malonyl-CoA (R00742, EC 6.4.1.2). Catalysed by acetyl-CoA carboxylase, biotin carboxylase subunit: LCA12A_2665; acetyl-CoA carboxylase carboxyl transferase subunit alpha: LCA12A_2663; acetyl-CoA carboxylase carboxyl transferase subunit beta: LCA12A_2664; acetyl-CoA carboxylase biotin carboxyl carrier protein: LCA12A_2667.
  Fumarate <=> (S)-Malate. (S)-Malate <=> Fumarate + H2O (R01082, EC 4.2.1.2). Catalysed by fumarate hydratase, class II: LCA12A_1911.
  Acetoacetyl-CoA <=> Acetyl-CoA. 2 Acetyl-CoA <=> CoA + Acetoacetyl-CoA (R00238, EC 2.3.1.9). Catalysed by acetyl-CoA C-acetyltransferase: LCA12A_0115.
  D-Erythrose 4-phosphate + Glycerone phosphate => Sedoheptulose 1,7-bisphosphate. Sedoheptulose 1,7-bisphosphate <=> Glycerone phosphate + D-Erythrose 4-phosphate (R01829, EC 4.1.2.13). Catalysed by fructose-bisphosphate aldolase, class II: LCA12A_1110, LCA12A_2444, LCA12A_2585, LCA12A_2602.
  Pyruvate => Phosphoenolpyruvate. ATP + Pyruvate + Orthophosphate <=> AMP + Phosphoenolpyruvate + Diphosphate (R00206, EC 2.7.9.1). Catalysed by pyruvate, orthophosphate dikinase: LCA12A_1858.
  Pyruvate => Oxaloacetate. ATP + Pyruvate + HCO3- <=> ADP + Orthophosphate + Oxaloacetate (R00344, EC 6.4.1.1). Catalysed by pyruvate carboxylase: LCA12A_1516.
  Glycine => L-Serine. 5,10-Methylenetetrahydrofolate + Glycine + H2O <=> Tetrahydrofolate + L-Serine (R00945, EC 2.1.2.1). Catalysed by glycine hydroxymethyltransferase: LCA12A_1374.
  Glycine => Ammonia. Glycine + Tetrahydrofolate + NAD+ <=> 5,10-Methylenetetrahydrofolate + Ammonia + CO2 + NADH + H+ (R01221, EC 1.4.1.27). Catalysed by dihydrolipoyl dehydrogenase: LCA12A_1510, LCA12A_1640.
  (S)-Malate <=> Pyruvate. (S)-Malate + NAD+ <=> Pyruvate + CO2 + NADH + H+ (R00214, EC 1.1.1.38). Catalysed by malate dehydrogenase (oxaloacetate-decarboxylating): LCA12A_0556.
  Formate + Tetrahydrofolate => 10-Formyltetrahydrofolate. Tetrahydrofolate + Formate + ATP <=> ADP + Orthophosphate + 10-Formyltetrahydrofolate (R00943, EC 6.3.4.3). Catalysed by formate--tetrahydrofolate ligase: LCA12A_1654.
  10-Formyltetrahydrofolate => 5,10-Methenyltetrahydrofolate. 5,10-Methenyltetrahydrofolate + H2O <=> 10-Formyltetrahydrofolate + H+ (R01655, EC 3.5.4.9). Catalysed by methylenetetrahydrofolate dehydrogenase (NADP+) / methenyltetrahydrofolate cyclohydrolase: LCA12A_1243.
  5,10-Methenyltetrahydrofolate => 5,10-Methylenetetrahydrofolate. 5,10-Methylenetetrahydrofolate + NADP+ <=> 5,10-Methenyltetrahydrofolate + NADPH (R01220, EC 1.5.1.5). Catalysed by methylenetetrahydrofolate dehydrogenase (NADP+) / methenyltetrahydrofolate cyclohydrolase: LCA12A_1243.
  5,10-Methylenetetrahydrofolate => 5-Methyltetrahydrofolate. 5-Methyltetrahydrofolate + NAD+ <=> 5,10-Methylenetetrahydrofolate + NADH + H+ (R07168, EC 1.5.1.54). Catalysed by methylenetetrahydrofolate reductase (NADH): LCA12A_2621.
  Oxaloacetate => Phosphoenolpyruvate. ATP + Oxaloacetate <=> ADP + Phosphoenolpyruvate + CO2 (R00341, EC 4.1.1.49). Catalysed by phosphoenolpyruvate carboxykinase (ATP): LCA12A_0673.
  Dihydrolipoylprotein => Lipoylprotein. Dihydrolipoylprotein + NAD+ <=> Lipoylprotein + NADH + H+ (R03815, EC 1.8.1.4). Catalysed by dihydrolipoyl dehydrogenase: LCA12A_1510, LCA12A_1640.
  D-Ribose 5-phosphate <=> 5-Phospho-alpha-D-ribose 1-diphosphate. ATP + D-Ribose 5-phosphate <=> AMP + 5-Phospho-alpha-D-ribose 1-diphosphate (R01049, EC 2.7.6.1). Catalysed by ribose-phosphate pyrophosphokinase: LCA12A_0254, LCA12A_0591.
  Pyruvate => Acetyl-CoA. Pyruvate + CoA + NAD+ <=> Acetyl-CoA + CO2 + NADH + H+ (R00209, EC 1.2.1.104). Catalysed by pyruvate dehydrogenase E1 component subunit alpha: LCA12A_1507; pyruvate dehydrogenase E1 component subunit beta: LCA12A_1508; dihydrolipoyl dehydrogenase: LCA12A_1510, LCA12A_1640; pyruvate dehydrogenase E2 component (dihydrolipoyllysine-residue acetyltransferase): LCA12A_1509.
  2-Oxoglutarate => Succinyl-CoA. 2-Oxoglutarate + CoA + NAD+ <=> Succinyl-CoA + CO2 + NADH + H+ (R08549, EC 1.2.1.105). Catalysed by dihydrolipoyl dehydrogenase: LCA12A_1510, LCA12A_1640.
  alpha-D-Glucose 6-phosphate <=> beta-D-Fructose 6-phosphate (R02740, EC 5.3.1.9). Catalysed by glucose-6-phosphate isomerase: LCA12A_0958.
  L-Serine => Ammonia + Pyruvate. L-Serine <=> Pyruvate + Ammonia (R00220, EC 4.3.1.17, 4.3.1.19). Catalysed by L-serine dehydratase: LCA12A_1412, LCA12A_1413; threonine dehydratase: LCA12A_0716.
  D-Gluconic acid => 6-Phospho-D-gluconate. ATP + D-Gluconic acid <=> ADP + 6-Phospho-D-gluconate (R01737, EC 2.7.1.12). Catalysed by gluconokinase: LCA12A_1182.
  Links beta-D-Glucose and D-Glucono-1,5-lactone. beta-D-Glucose + NAD+ <=> D-Glucono-1,5-lactone + NADH + H+ (R01520, EC 1.1.1.47). Catalysed by glucose 1-dehydrogenase: LCA12A_0714.
  Links beta-D-Glucose and D-Glucono-1,5-lactone. beta-D-Glucose + NADP+ <=> D-Glucono-1,5-lactone + NADPH + H+ (R01521, EC 1.1.1.47). Catalysed by glucose 1-dehydrogenase: LCA12A_0714.

Modules complete in this genome:
  Cysteine biosynthesis, serine => cysteine (M00021)
  Formaldehyde assimilation, ribulose monophosphate pathway (M00345)
  Glycolysis, core module involving three-carbon compounds (M00002)
  PRPP biosynthesis, ribose-5P => PRPP (M00005)
  Pentose phosphate pathway, oxidative phase, glucose-6P => ribulose-5P (M00006)
  Glycolysis (Embden-Meyerhof pathway), glucose => pyruvate (M00001)
  Phosphate acetyltransferase-acetate kinase pathway, acetyl-CoA => acetate (M00579)
  Pentose phosphate pathway, archaea, fructose-6P => ribose-5P (M00580)
  Pyruvate oxidation, pyruvate => acetyl-CoA (M00307)
